Valine, leucine and isoleucine degradation - Corynebacterium glutamicum ATCC 13032 (Kyowa Hakko)
KEGG pathway cgl00280
Organism: Corynebacterium glutamicum ATCC 13032 (Kyowa Hakko) (Prokaryotes > Bacteria > Actinomycetota > Corynebacterium)
Derived from the reference map by orthology, which does not show that the pathway is active here.
Class: Metabolism > Amino acid metabolism

Propanoyl-CoA metabolism, propanoyl-CoA => succinyl-CoA (module M00741, complete in this genome):
(1) Propanoyl-CoA => (S)-Methylmalonyl-CoA. ATP + Propanoyl-CoA + HCO3- <=> ADP + Orthophosphate + (S)-Methylmalonyl-CoA (R01859, EC 6.4.1.3). Catalysed by acetyl-CoA/propionyl-CoA/long-chain acyl-CoA carboxylase, biotin carboxylase, biotin carboxyl carrier protein: Cgl0700; propionyl-CoA/long-chain acyl-CoA carboxylase carboxyl transferase subunit: Cgl0707, Cgl0708; acyl-CoA carboxylase epsilon subunit: Cgl0706.
(2) (S)-Methylmalonyl-CoA <=> (R)-Methylmalonyl-CoA. (R)-Methylmalonyl-CoA <=> (S)-Methylmalonyl-CoA (R02765, EC 5.1.99.1). Catalysed by methylmalonyl-CoA/ethylmalonyl-CoA epimerase: Cgl1217.
(3) (R)-Methylmalonyl-CoA <=> Succinyl-CoA (R00833, EC 5.4.99.2). Catalysed by methylmalonyl-CoA mutase: Cgl1529, Cgl1530.

Further reactions:
* L-Leucine <=> 4-Methyl-2-oxopentanoate. L-Leucine + 2-Oxoglutarate <=> 4-Methyl-2-oxopentanoate + L-Glutamate (R01090, EC 2.6.1.42). Catalysed by branched-chain amino acid aminotransferase: Cgl2204.
* Enzyme N6-(dihydrolipoyl)lysine => Enzyme N6-(lipoyl)lysine. Enzyme N6-(dihydrolipoyl)lysine + NAD+ <=> Enzyme N6-(lipoyl)lysine + NADH + H+ (R07618, EC 1.8.1.4). Catalysed by dihydrolipoyl dehydrogenase: Cgl0366.
* Acetyl-CoA <=> Acetoacetyl-CoA. 2 Acetyl-CoA <=> CoA + Acetoacetyl-CoA (R00238, EC 2.3.1.9). Catalysed by acetyl-CoA C-acetyltransferase: Cgl2392.
* (S)-Methylmalonate semialdehyde => Methylmalonate. (S)-Methylmalonate semialdehyde + NAD+ + H2O <=> Methylmalonate + NADH + H+ (R03869, EC 1.2.1.3). Catalysed by aldehyde dehydrogenase (NAD+): Cgl0546, Cgl2668.
* Acetoacetate <=> Acetoacetyl-CoA. Succinyl-CoA + Acetoacetate <=> Succinate + Acetoacetyl-CoA (R00410, EC 2.8.3.5). Catalysed by 3-oxoacid CoA-transferase subunit A: Cgl2390; 3-oxoacid CoA-transferase subunit B: Cgl2389.
* L-Valine <=> 3-Methyl-2-oxobutanoic acid. L-Valine + 2-Oxoglutarate <=> 3-Methyl-2-oxobutanoic acid + L-Glutamate (R01214, EC 2.6.1.42). Catalysed by branched-chain amino acid aminotransferase: Cgl2204.
* 2-Methyl-3-oxopropanoate => Propanoyl-CoA. 2-Methyl-3-oxopropanoate + CoA + NAD+ <=> Propanoyl-CoA + CO2 + NADH + H+ (R00922, EC 1.2.1.27). Catalysed by malonate-semialdehyde dehydrogenase (acetylating) / methylmalonate-semialdehyde dehydrogenase: Cgl0160.
* L-Isoleucine <=> (S)-3-Methyl-2-oxopentanoic acid. L-Isoleucine + 2-Oxoglutarate <=> (S)-3-Methyl-2-oxopentanoic acid + L-Glutamate (R02199, EC 2.6.1.42). Catalysed by branched-chain amino acid aminotransferase: Cgl2204.
* L-3-Aminoisobutanoate <=> (S)-Methylmalonate semialdehyde. L-3-Aminoisobutanoate + 2-Oxoglutarate <=> (S)-Methylmalonate semialdehyde + L-Glutamate (R04188, EC 2.6.1.22). Catalysed by 4-aminobutyrate aminotransferase / (S)-3-amino-2-methylpropionate transaminase / 5-aminovalerate transaminase: Cgl0479.

Modules complete in this genome:
* Propanoyl-CoA metabolism, propanoyl-CoA => succinyl-CoA (M00741)
